Pathway: Biosynthesis of secondary metabolites - Bordetella bronchiseptica 253 (part 1 of 3)
KEGG pathway bbh01110
Organism: Bordetella bronchiseptica 253 (Prokaryotes > Bacteria > Betaproteobacteria > Bordetella)
Derived from the reference map by orthology, which does not show that the pathway is active here.
Class: Pathway map

Valine/isoleucine biosynthesis, pyruvate => valine / 2-oxobutanoate => isoleucine (module M00019, complete in this genome)
Step 1: Pyruvate <=> (S)-2-Acetolactate. (S)-2-Acetolactate + CO2 <=> 2 Pyruvate (R00226, EC 2.2.1.6). Catalysed by acetolactate synthase I/II/III large subunit: ilvG (BN112_0465), ilvB (BN112_0936), ilvG (BN112_2032), BN112_2035, BN112_2244, BN112_2520, BN112_2692, ilvB (BN112_3065), BN112_3077, BN112_3458, ilvI (BN112_4528), BN112_4593; acetolactate synthase I/III small subunit: ilvH (BN112_4529).
Step 2: (S)-2-Acetolactate <=> 3-Hydroxy-3-methyl-2-oxobutanoic acid (R05071, EC 1.1.1.86). Catalysed by ketol-acid reductoisomerase: ilvC (BN112_4530).
Step 3: 3-Hydroxy-3-methyl-2-oxobutanoic acid <=> (R)-2,3-Dihydroxy-3-methylbutanoate. (R)-2,3-Dihydroxy-3-methylbutanoate + NADP+ <=> 3-Hydroxy-3-methyl-2-oxobutanoic acid + NADPH + H+ (R04440, EC 1.1.1.86). Catalysed by ketol-acid reductoisomerase: ilvC.
  Alternative to steps 2-3: (S)-2-Acetolactate => (R)-2,3-Dihydroxy-3-methylbutanoate. (R)-2,3-Dihydroxy-3-methylbutanoate + NADP+ <=> (S)-2-Acetolactate + NADPH + H+ (R04439, EC 1.1.1.86). Catalysed by ketol-acid reductoisomerase: ilvC.
Step 4: (R)-2,3-Dihydroxy-3-methylbutanoate <=> 3-Methyl-2-oxobutanoic acid. (R)-2,3-Dihydroxy-3-methylbutanoate <=> 3-Methyl-2-oxobutanoic acid + H2O (R04441, EC 4.2.1.9). Catalysed by dihydroxy-acid dehydratase: ilvD (BN112_0271), ilvD (BN112_2982), ilvD (BN112_4199).
Step 5: 3-Methyl-2-oxobutanoic acid <=> L-Valine. L-Valine + 2-Oxoglutarate <=> 3-Methyl-2-oxobutanoic acid + L-Glutamate (R01214, EC 2.6.1.42). Catalysed by branched-chain amino acid aminotransferase: ilvE (BN112_4417), BN112_4623.
Step 6: New starting compound: 2-Oxobutanoate <=> (S)-2-Aceto-2-hydroxybutanoate. Pyruvate + 2-Oxobutanoate <=> (S)-2-Aceto-2-hydroxybutanoate + CO2 (R08648, EC 2.2.1.6). Catalysed by acetolactate synthase I/II/III large subunit: ilvG, ilvB, BN112_2035, BN112_2244, BN112_2520, BN112_2692, BN112_3077, BN112_3458, ilvI, BN112_4593; acetolactate synthase I/III small subunit: ilvH.
Step 7: (S)-2-Aceto-2-hydroxybutanoate <=> (R)-3-Hydroxy-3-methyl-2-oxopentanoate (R05069, EC 1.1.1.86). Catalysed by ketol-acid reductoisomerase: ilvC.
Step 8: (R)-3-Hydroxy-3-methyl-2-oxopentanoate <=> (R)-2,3-Dihydroxy-3-methylpentanoate. (R)-2,3-Dihydroxy-3-methylpentanoate + NADP+ <=> (R)-3-Hydroxy-3-methyl-2-oxopentanoate + NADPH + H+ (R05068, EC 1.1.1.86). Catalysed by ketol-acid reductoisomerase: ilvC.
Step 9: (R)-2,3-Dihydroxy-3-methylpentanoate <=> (S)-3-Methyl-2-oxopentanoic acid. (R)-2,3-Dihydroxy-3-methylpentanoate <=> (S)-3-Methyl-2-oxopentanoic acid + H2O (R05070, EC 4.2.1.9). Catalysed by dihydroxy-acid dehydratase: ilvD.
Step 10: (S)-3-Methyl-2-oxopentanoic acid <=> L-Isoleucine. L-Isoleucine + 2-Oxoglutarate <=> (S)-3-Methyl-2-oxopentanoic acid + L-Glutamate (R02199, EC 2.6.1.42). Catalysed by branched-chain amino acid aminotransferase: ilvE, BN112_4623.

Heme biosynthesis, plants and bacteria, glutamate => heme (module M00121, complete in this genome)
Step 1: L-Glutamate <=> L-Glutamyl-tRNA(Glu). tRNA(Glu) + L-Glutamate + ATP <=> L-Glutamyl-tRNA(Glu) + Diphosphate + AMP (R05578, EC 6.1.1.17). Catalysed by glutamyl-tRNA synthetase: gltX (BN112_4051).
Step 2: L-Glutamyl-tRNA(Glu) <=> (S)-4-Amino-5-oxopentanoate. L-Glutamyl-tRNA(Glu) + NADPH + H+ <=> (S)-4-Amino-5-oxopentanoate + tRNA(Glu) + NADP+ (R04109, EC 1.2.1.70). Catalysed by glutamyl-tRNA reductase: hemA (BN112_3030).
Step 3: (S)-4-Amino-5-oxopentanoate <=> 5-Aminolevulinate. 5-Aminolevulinate <=> (S)-4-Amino-5-oxopentanoate (R02272, EC 5.4.3.8). Catalysed by glutamate-1-semialdehyde 2,1-aminomutase: hemL (BN112_4013).
Step 4: 5-Aminolevulinate <=> Porphobilinogen. 2 5-Aminolevulinate <=> Porphobilinogen + 2 H2O (R00036, EC 4.2.1.24). Catalysed by porphobilinogen synthase: hemB (BN112_3349).
Step 5: Porphobilinogen <=> Hydroxymethylbilane. 4 Porphobilinogen + H2O <=> Hydroxymethylbilane + 4 Ammonia (R00084, EC 2.5.1.61). Catalysed by hydroxymethylbilane synthase: HemC (BN112_1432).
Step 6: Hydroxymethylbilane <=> Uroporphyrinogen III. Hydroxymethylbilane <=> Uroporphyrinogen III + H2O (R03165, EC 4.2.1.75). Catalysed by uroporphyrinogen-III synthase: BN112_1431.
Step 7: Uroporphyrinogen III <=> Coproporphyrinogen III. Uroporphyrinogen III <=> Coproporphyrinogen III + 4 CO2 (R03197, EC 4.1.1.37). Catalysed by uroporphyrinogen decarboxylase: hemE (BN112_3821).
Step 8: Coproporphyrinogen III <=> Protoporphyrinogen IX. Coproporphyrinogen III + Oxygen <=> Protoporphyrinogen IX + 2 CO2 + 2 H2O (R03220, EC 1.3.3.3). Catalysed by coproporphyrinogen III oxidase: hemF (BN112_1646). Alternatively: Coproporphyrinogen III + 2 S-Adenosyl-L-methionine <=> Protoporphyrinogen IX + 2 CO2 + 2 L-Methionine + 2 5'-Deoxyadenosine (R06895, EC 1.3.98.3). Catalysed by oxygen-independent coproporphyrinogen III oxidase: hemN (BN112_1370).
Step 9: Protoporphyrinogen IX => Protoporphyrin. Protoporphyrinogen IX + 3 Acceptor <=> Protoporphyrin + 3 Reduced acceptor (R12605, EC 1.3.99.-). Catalysed by protoporphyrinogen IX oxidase: BN112_3979, BN112_4726.
Step 10: Protoporphyrin <=> Heme. Protoporphyrin + Fe2+ <=> Heme + 2 H+ (R00310, EC 4.98.1.1). Catalysed by protoporphyrin/coproporphyrin ferrochelatase: hemH (BN112_4478).

Histidine biosynthesis, PRPP => histidine (module M00026, complete in this genome)
Step 1: 5-Phospho-alpha-D-ribose 1-diphosphate <=> 1-(5-Phospho-D-ribosyl)-ATP. 1-(5-Phospho-D-ribosyl)-ATP + Diphosphate <=> ATP + 5-Phospho-alpha-D-ribose 1-diphosphate (R01071, EC 2.4.2.17). Catalysed by ATP phosphoribosyltransferase: hisG (BN112_3577); ATP phosphoribosyltransferase regulatory subunit: BN112_0968.
Step 2: 1-(5-Phospho-D-ribosyl)-ATP <=> Phosphoribosyl-AMP. 1-(5-Phospho-D-ribosyl)-ATP + H2O <=> Phosphoribosyl-AMP + Diphosphate (R04035, EC 3.6.1.31). Catalysed by phosphoribosyl-ATP pyrophosphohydrolase: hisE (BN112_3569).
Step 3: Phosphoribosyl-AMP <=> 5-(5-Phospho-D-ribosylaminoformimino)-1-(5-phosphoribosyl)-imidazole-4-carboxamide. Phosphoribosyl-AMP + H2O <=> 5-(5-Phospho-D-ribosylaminoformimino)-1-(5-phosphoribosyl)-imidazole-4-carboxamide (R04037, EC 3.5.4.19). Catalysed by phosphoribosyl-AMP cyclohydrolase: hisI (BN112_3570).
Step 4: 5-(5-Phospho-D-ribosylaminoformimino)-1-(5-phosphoribosyl)-imidazole-4-carboxamide <=> N-(5'-Phospho-D-1'-ribulosylformimino)-5-amino-1-(5''-phospho-D-ribosyl)-4-imidazolecarboxamide (R04640, EC 5.3.1.16). Catalysed by phosphoribosylformimino-5-aminoimidazole carboxamide ribotide isomerase: hisA (BN112_3572).
Step 5: N-(5'-Phospho-D-1'-ribulosylformimino)-5-amino-1-(5''-phospho-D-ribosyl)-4-imidazolecarboxamide <=> D-erythro-1-(Imidazol-4-yl)glycerol 3-phosphate. N-(5'-Phospho-D-1'-ribulosylformimino)-5-amino-1-(5''-phospho-D-ribosyl)-4-imidazolecarboxamide + L-Glutamine <=> D-erythro-1-(Imidazol-4-yl)glycerol 3-phosphate + 1-(5'-Phosphoribosyl)-5-amino-4-imidazolecarboxamide + L-Glutamate (R04558, EC 4.3.2.10). Catalysed by imidazole glycerol-phosphate synthase subunit HisF: hisF (BN112_3571); imidazole glycerol-phosphate synthase subunit HisH: hisH (BN112_3573).
Step 6: D-erythro-1-(Imidazol-4-yl)glycerol 3-phosphate <=> 3-(Imidazol-4-yl)-2-oxopropyl phosphate. D-erythro-1-(Imidazol-4-yl)glycerol 3-phosphate <=> 3-(Imidazol-4-yl)-2-oxopropyl phosphate + H2O (R03457, EC 4.2.1.19). Catalysed by imidazoleglycerol-phosphate dehydratase: hisB (BN112_3574).
Step 7: 3-(Imidazol-4-yl)-2-oxopropyl phosphate <=> L-Histidinol phosphate. L-Histidinol phosphate + 2-Oxoglutarate <=> 3-(Imidazol-4-yl)-2-oxopropyl phosphate + L-Glutamate (R03243, EC 2.6.1.9). Catalysed by histidinol-phosphate aminotransferase: hisC (BN112_0973), hisC (BN112_3575).
Step 8: L-Histidinol phosphate <=> L-Histidinol. Reaction R03013. No gene is listed for this step.
Step 9: L-Histidinol <=> L-Histidinal. L-Histidinol + NAD+ <=> L-Histidinal + NADH + H+ (R03012, EC 1.1.1.23). Catalysed by histidinol dehydrogenase: hisD (BN112_3576).
Step 10: L-Histidinal <=> L-Histidine. L-Histidinal + H2O + NAD+ <=> L-Histidine + NADH + H+ (R01163, EC 1.1.1.23). Catalysed by histidinol dehydrogenase: hisD.

Ubiquinone biosynthesis, prokaryotes, chorismate (+ polyprenyl-PP) => ubiquinol (module M00117, complete in this genome)
Step 1: Chorismate <=> 4-Hydroxybenzoate. 4-Hydroxybenzoate + Pyruvate <=> Chorismate (R01302, EC 4.1.3.40). Catalysed by chorismate lyase: BN112_0341.
Step 2: 4-Hydroxybenzoate + all-trans-Polyprenyl diphosphate <=> 4-Hydroxy-3-polyprenylbenzoate. all-trans-Polyprenyl diphosphate + 4-Hydroxybenzoate <=> 4-Hydroxy-3-polyprenylbenzoate + Diphosphate (R05000, EC 2.5.1.39). Catalysed by 4-hydroxybenzoate polyprenyltransferase: BN112_3313.
Step 3: 4-Hydroxy-3-polyprenylbenzoate <=> 2-Polyprenylphenol. 2-Polyprenylphenol + CO2 <=> 4-Hydroxy-3-polyprenylbenzoate (R04985, EC 4.1.1.98). Catalysed by 4-hydroxy-3-polyprenylbenzoate decarboxylase: ubiD (BN112_2087); flavin prenyltransferase: BN112_3026.
Step 4: 2-Polyprenylphenol <=> 2-Polyprenyl-6-hydroxyphenol. 2-Polyprenylphenol + NADPH + H+ + Oxygen <=> 2-Polyprenyl-6-hydroxyphenol + NADP+ + H2O (R08768, EC 1.14.13.240). Catalysed by 2-polyprenylphenol 6-hydroxylase: BN112_3802.
Step 5: 2-Polyprenyl-6-hydroxyphenol <=> 2-Polyprenyl-6-methoxyphenol. 2-Polyprenyl-6-hydroxyphenol + S-Adenosyl-L-methionine <=> 2-Polyprenyl-6-methoxyphenol + S-Adenosyl-L-homocysteine (R08769, EC 2.1.1.222). Catalysed by 2-polyprenyl-6-hydroxyphenyl methylase / 3-demethylubiquinone-9 3-methyltransferase: ubiG (BN112_1279).
Step 6: 2-Polyprenyl-6-methoxyphenol <=> 2-Methoxy-6-all-trans-polyprenyl-1,4-benzoquinol. 2-Polyprenyl-6-methoxyphenol + Oxygen <=> 2-Methoxy-6-all-trans-polyprenyl-1,4-benzoquinol + H2O (R12658, EC 1.14.13.-). Catalysed by 2-octaprenyl-6-methoxyphenol hydroxylase: BN112_4405.
Step 7: 2-Methoxy-6-all-trans-polyprenyl-1,4-benzoquinol <=> 5-Methoxy-2-methyl-3-(all-trans-polyprenyl)benzene-1,4-diol. S-Adenosyl-L-methionine + 2-Methoxy-6-all-trans-polyprenyl-1,4-benzoquinol <=> S-Adenosyl-L-homocysteine + 5-Methoxy-2-methyl-3-(all-trans-polyprenyl)benzene-1,4-diol (R09737, EC 2.1.1.201). Catalysed by demethylmenaquinone methyltransferase / 2-methoxy-6-polyprenyl-1,4-benzoquinol methylase: ubiE (BN112_3954).
Step 8: 5-Methoxy-2-methyl-3-(all-trans-polyprenyl)benzene-1,4-diol <=> 3-Demethylubiquinol. 5-Methoxy-2-methyl-3-(all-trans-polyprenyl)benzene-1,4-diol + Reduced acceptor + Oxygen <=> 3-Demethylubiquinol + Acceptor + H2O (R12067, EC 1.14.99.60). Catalysed by 3-demethoxyubiquinol 3-hydroxylase: BN112_2568.
Step 9: 3-Demethylubiquinol <=> Ubiquinol. S-Adenosyl-L-methionine + 3-Demethylubiquinol <=> S-Adenosyl-L-homocysteine + Ubiquinol (R12657, EC 2.1.1.64). Catalysed by 2-polyprenyl-6-hydroxyphenyl methylase / 3-demethylubiquinone-9 3-methyltransferase: ubiG.

Siroheme biosynthesis, glutamyl-tRNA => siroheme (module M00846, complete in this genome)
Step 1: L-Glutamyl-tRNA(Glu) <=> (S)-4-Amino-5-oxopentanoate. Reaction R04109 (hemA), as in step 2 of module M00121.
Step 2: (S)-4-Amino-5-oxopentanoate <=> 5-Aminolevulinate. Reaction R02272 (hemL), as in step 3 of module M00121.
Step 3: 5-Aminolevulinate <=> Porphobilinogen. Reaction R00036 (hemB), as in step 4 of module M00121.
Step 4: Porphobilinogen <=> Hydroxymethylbilane. Reaction R00084 (HemC), as in step 5 of module M00121.
Step 5: Hydroxymethylbilane <=> Uroporphyrinogen III. Reaction R03165 (BN112_1431), as in step 6 of module M00121.
Step 6: Uroporphyrinogen III <=> Precorrin 2. 2 S-Adenosyl-L-methionine + Uroporphyrinogen III <=> 2 S-Adenosyl-L-homocysteine + Precorrin 2 (R03194, EC 2.1.1.107). Catalysed by uroporphyrin-III C-methyltransferase / precorrin-2 dehydrogenase / sirohydrochlorin ferrochelatase: cysG (BN112_2092); uroporphyrin-III C-methyltransferase: BN112_1430.
Step 7: Precorrin 2 <=> Sirohydrochlorin. Precorrin 2 + NAD+ <=> Sirohydrochlorin + NADH + H+ (R03947, EC 1.3.1.76). Catalysed by uroporphyrin-III C-methyltransferase / precorrin-2 dehydrogenase / sirohydrochlorin ferrochelatase: cysG.
Step 8: Sirohydrochlorin <=> Siroheme. Siroheme + 2 H+ <=> Fe2+ + Sirohydrochlorin (R02864, EC 4.99.1.4). Catalysed by uroporphyrin-III C-methyltransferase / precorrin-2 dehydrogenase / sirohydrochlorin ferrochelatase: cysG.

Shikimate pathway, phosphoenolpyruvate + erythrose-4P => chorismate (module M00022, complete in this genome)
Step 1: Phosphoenolpyruvate + D-Erythrose 4-phosphate <=> 2-Dehydro-3-deoxy-D-arabino-heptonate 7-phosphate. Phosphoenolpyruvate + D-Erythrose 4-phosphate + H2O <=> 2-Dehydro-3-deoxy-D-arabino-heptonate 7-phosphate + Orthophosphate (R01826, EC 2.5.1.54). Catalysed by 3-deoxy-7-phosphoheptulonate synthase: aroG (BN112_0247), aroG (BN112_1580).
Step 2: 2-Dehydro-3-deoxy-D-arabino-heptonate 7-phosphate <=> 3-Dehydroquinate. 2-Dehydro-3-deoxy-D-arabino-heptonate 7-phosphate <=> 3-Dehydroquinate + Orthophosphate (R03083, EC 4.2.3.4). Catalysed by 3-dehydroquinate synthase: aroB (BN112_3340).
Step 3: 3-Dehydroquinate <=> 3-Dehydroshikimate. 3-Dehydroquinate <=> 3-Dehydroshikimate + H2O (R03084, EC 4.2.1.10). Catalysed by 3-dehydroquinate dehydratase II: aroQ (BN112_4031).
Step 4: 3-Dehydroshikimate <=> Shikimate. Shikimate + NADP+ <=> 3-Dehydroshikimate + NADPH + H+ (R02413, EC 1.1.1.25). Catalysed by shikimate dehydrogenase: aroE (BN112_4025).
Step 5: Shikimate <=> Shikimate 3-phosphate. ATP + Shikimate <=> ADP + Shikimate 3-phosphate (R02412, EC 2.7.1.71). Catalysed by shikimate kinase: aroK (BN112_3341).
Step 6: Shikimate 3-phosphate <=> 5-O-(1-Carboxyvinyl)-3-phosphoshikimate. Phosphoenolpyruvate + Shikimate 3-phosphate <=> Orthophosphate + 5-O-(1-Carboxyvinyl)-3-phosphoshikimate (R03460, EC 2.5.1.19). Catalysed by 3-phosphoshikimate 1-carboxyvinyltransferase: aroA (BN112_1273).
Step 7: 5-O-(1-Carboxyvinyl)-3-phosphoshikimate <=> Chorismate. 5-O-(1-Carboxyvinyl)-3-phosphoshikimate <=> Chorismate + Orthophosphate (R01714, EC 4.2.3.5). Catalysed by chorismate synthase: aroC (BN112_1406).

Tryptophan biosynthesis, chorismate => tryptophan (module M00023, complete in this genome)
Step 1: Chorismate <=> Anthranilate. Chorismate + Ammonia <=> Anthranilate + Pyruvate + H2O (R00985, EC 4.1.3.27). Catalysed by anthranilate synthase component I: trpE (BN112_3797); anthranilate synthase component II: trpG (BN112_3796). Alternatively: Chorismate + L-Glutamine <=> Anthranilate + Pyruvate + L-Glutamate (R00986, EC 4.1.3.27). Catalysed by anthranilate synthase component I: trpE; anthranilate synthase component II: trpG.
Step 2: Anthranilate <=> N-(5-Phospho-D-ribosyl)anthranilate. N-(5-Phospho-D-ribosyl)anthranilate + Diphosphate <=> Anthranilate + 5-Phospho-alpha-D-ribose 1-diphosphate (R01073, EC 2.4.2.18). Catalysed by anthranilate phosphoribosyltransferase: trpD (BN112_3795).
Step 3: N-(5-Phospho-D-ribosyl)anthranilate <=> 1-(2-Carboxyphenylamino)-1-deoxy-D-ribulose 5-phosphate (R03509, EC 5.3.1.24). Catalysed by phosphoribosylanthranilate isomerase: trpF (BN112_1378).
Step 4: 1-(2-Carboxyphenylamino)-1-deoxy-D-ribulose 5-phosphate <=> Indoleglycerol phosphate. 1-(2-Carboxyphenylamino)-1-deoxy-D-ribulose 5-phosphate <=> Indoleglycerol phosphate + CO2 + H2O (R03508, EC 4.1.1.48). Catalysed by indole-3-glycerol phosphate synthase: trpC (BN112_3794).
Step 5: Indoleglycerol phosphate <=> L-Tryptophan. L-Serine + Indoleglycerol phosphate <=> L-Tryptophan + D-Glyceraldehyde 3-phosphate + H2O (R02722, EC 4.2.1.20). Catalysed by tryptophan synthase alpha chain: trpA (BN112_4642); tryptophan synthase beta chain: trpB (BN112_4641).

Glyoxylate cycle (module M00012, complete in this genome)
Step 1: Acetyl-CoA + Oxaloacetate <=> Citrate. Citrate + CoA <=> Acetyl-CoA + H2O + Oxaloacetate (R00351, EC 2.3.3.1, 2.3.3.5). Catalysed by citrate synthase: BN112_0624, gltA (BN112_4739); 2-methylcitrate synthase: prpC (BN112_4730).
Step 2: Citrate <=> cis-Aconitate. Citrate <=> cis-Aconitate + H2O (R01325, EC 4.2.1.3). Catalysed by aconitate hydratase: acnA (BN112_1671), acnA (BN112_2117); aconitate hydratase 2 / 2-methylisocitrate dehydratase: acnB (BN112_1665).
Step 3: cis-Aconitate <=> Isocitrate. Isocitrate <=> cis-Aconitate + H2O (R01900, EC 4.2.1.3). Catalysed by aconitate hydratase: acnA; aconitate hydratase 2 / 2-methylisocitrate dehydratase: acnB.
Step 4: Isocitrate <=> Glyoxylate. Isocitrate <=> Succinate + Glyoxylate (R00479, EC 4.1.3.1). Catalysed by isocitrate/methylisocitrate lyase: aceA (BN112_1142).
Step 5: Acetyl-CoA + Glyoxylate <=> (S)-Malate. (S)-Malate + CoA <=> Acetyl-CoA + H2O + Glyoxylate (R00472, EC 2.3.3.9). Catalysed by malate synthase: glcB (BN112_3317).
Step 6: (S)-Malate <=> Oxaloacetate. (S)-Malate + NAD+ <=> Oxaloacetate + NADH + H+ (R00342, EC 1.1.1.37). Catalysed by malate dehydrogenase: mdH (BN112_4732).

Threonine biosynthesis, aspartate => homoserine => threonine (module M00018, complete in this genome)
Step 1: L-Aspartate <=> 4-Phospho-L-aspartate. ATP + L-Aspartate <=> ADP + 4-Phospho-L-aspartate (R00480, EC 2.7.2.4). Catalysed by aspartate kinase: ask (BN112_1776).
Step 2: 4-Phospho-L-aspartate <=> L-Aspartate 4-semialdehyde. L-Aspartate 4-semialdehyde + Orthophosphate + NADP+ <=> 4-Phospho-L-aspartate + NADPH + H+ (R02291, EC 1.2.1.11). Catalysed by aspartate-semialdehyde dehydrogenase: asd (BN112_1384).
Step 3: L-Aspartate 4-semialdehyde <=> L-Homoserine. L-Homoserine + NAD+ <=> L-Aspartate 4-semialdehyde + NADH + H+ (R01773, EC 1.1.1.3). Catalysed by homoserine dehydrogenase: BN112_1589. Alternatively: L-Homoserine + NADP+ <=> L-Aspartate 4-semialdehyde + NADPH + H+ (R01775, EC 1.1.1.3). Catalysed by homoserine dehydrogenase: BN112_1589.
Step 4: L-Homoserine <=> O-Phospho-L-homoserine. ATP + L-Homoserine <=> ADP + O-Phospho-L-homoserine (R01771, EC 2.7.1.39). Catalysed by homoserine kinase type II: thrB (BN112_1415).
Step 5: O-Phospho-L-homoserine <=> L-Threonine. O-Phospho-L-homoserine + H2O <=> L-Threonine + Orthophosphate (R01466, EC 4.2.3.1). Catalysed by threonine synthase: thrC (BN112_1588), BN112_4673.

Pantothenate biosynthesis, valine/L-aspartate => pantothenate (module M00119, complete in this genome)
Step 1: L-Valine <=> 3-Methyl-2-oxobutanoic acid. Reaction R01214 (ilvE, BN112_4623), as in step 5 of module M00019.
Step 2: 3-Methyl-2-oxobutanoic acid <=> 2-Dehydropantoate. 5,10-Methylenetetrahydrofolate + 3-Methyl-2-oxobutanoic acid + H2O <=> Tetrahydrofolate + 2-Dehydropantoate (R01226, EC 2.1.2.11). Catalysed by 3-methyl-2-oxobutanoate hydroxymethyltransferase: panB (BN112_3857).
Step 3: 2-Dehydropantoate <=> (R)-Pantoate. (R)-Pantoate + NADP+ <=> 2-Dehydropantoate + NADPH + H+ (R02472, EC 1.1.1.169). Catalysed by 2-dehydropantoate 2-reductase: BN112_0616, BN112_3450.
Step 4: New starting compound: L-Aspartate <=> beta-Alanine. L-Aspartate <=> beta-Alanine + CO2 (R00489, EC 4.1.1.11, 4.1.1.15). Catalysed by aspartate 1-decarboxylase: panD (BN112_1013); glutamate decarboxylase: BN112_0474.
Step 5: (R)-Pantoate + beta-Alanine <=> Pantothenate. ATP + (R)-Pantoate + beta-Alanine <=> AMP + Diphosphate + Pantothenate (R02473, EC 6.3.2.1). Catalysed by pantoate--beta-alanine ligase: panC (BN112_3984).

Leucine biosynthesis, 2-oxoisovalerate => 2-oxoisocaproate (module M00432, complete in this genome)
Step 1: 3-Methyl-2-oxobutanoic acid + Acetyl-CoA <=> alpha-Isopropylmalate. alpha-Isopropylmalate + CoA <=> Acetyl-CoA + 3-Methyl-2-oxobutanoic acid + H2O (R01213, EC 2.3.3.13). Catalysed by 2-isopropylmalate synthase: leuA (BN112_2984), leuA (BN112_3501).
Step 2: alpha-Isopropylmalate <=> (2R,3S)-3-Isopropylmalate. alpha-Isopropylmalate <=> 2-Isopropylmaleate + H2O (R03968, EC 4.2.1.33). Catalysed by 3-isopropylmalate/(R)-2-methylmalate dehydratase large subunit: leuC (BN112_0619), leuC (BN112_1387), leuC (BN112_2427), BN112_4318; 3-isopropylmalate/(R)-2-methylmalate dehydratase small subunit: leuD (BN112_0620), leuD (BN112_1386), leuD (BN112_2428), BN112_4317. Then: (2R,3S)-3-Isopropylmalate <=> 2-Isopropylmaleate + H2O (R04001, EC 4.2.1.33). Catalysed by 3-isopropylmalate/(R)-2-methylmalate dehydratase large subunit: leuC, BN112_4318; 3-isopropylmalate/(R)-2-methylmalate dehydratase small subunit: leuD, BN112_4317.
Step 3: (2R,3S)-3-Isopropylmalate => 4-Methyl-2-oxopentanoate. (2R,3S)-3-Isopropylmalate + NAD+ <=> (2S)-2-Isopropyl-3-oxosuccinate + NADH + H+ (R04426, EC 1.1.1.85). Catalysed by 3-isopropylmalate dehydrogenase: leuB (BN112_1385), leuB (BN112_2429). Then: 4-Methyl-2-oxopentanoate + CO2 <=> (2S)-2-Isopropyl-3-oxosuccinate (R01652). Non-enzymatic.

Phenylalanine biosynthesis, chorismate => phenylpyruvate => phenylalanine (module M00024, complete in this genome)
Step 1: Chorismate <=> Prephenate (R01715, EC 5.4.99.5). Catalysed by chorismate mutase / prephenate dehydratase: pheA (BN112_1275).
Step 2: Prephenate <=> Phenylpyruvate. Prephenate <=> Phenylpyruvate + H2O + CO2 (R01373, EC 4.2.1.51). Catalysed by chorismate mutase / prephenate dehydratase: pheA.
Step 3: Phenylpyruvate <=> L-Phenylalanine. L-Phenylalanine + 2-Oxoglutarate <=> Phenylpyruvate + L-Glutamate (R00694, EC 2.6.1.1, 2.6.1.57, 2.6.1.9). Catalysed by aspartate aminotransferase: aspC (BN112_1109), aatB (BN112_2402), aatB (BN112_2748), aatA (BN112_3700), BN112_4794; histidinol-phosphate aminotransferase: hisC; aromatic-amino-acid transaminase: tyrB (BN112_0100), tyrB (BN112_2275).

Photorespiration (module M00532, partly present)
Step 1: D-Ribulose 1,5-bisphosphate <=> 2-Phosphoglycolate + 3-Phospho-D-glycerate. Reaction R03140. No gene is listed for this step.
Step 2: 2-Phosphoglycolate <=> Glycolate. 2-Phosphoglycolate + H2O <=> Glycolate + Orthophosphate (R01334, EC 3.1.3.18). Catalysed by phosphoglycolate phosphatase: BN112_3167, gph (BN112_3798), BN112_4648.
Step 3: Glycolate + Oxygen <=> Glyoxylate + Hydrogen peroxide (R00475, EC 1.1.3.15). Catalysed by glycolate dehydrogenase FAD-linked subunit: glcD (BN112_1577); glycolate dehydrogenase FAD-binding subunit: glcE (BN112_1576); glycolate dehydrogenase iron-sulfur subunit: glcF (BN112_1575).
Step 4: Hydrogen peroxide <=> Oxygen. 2 Hydrogen peroxide <=> Oxygen + 2 H2O (R00009, EC 1.11.1.6). Catalysed by catalase: katA (BN112_3431).
Step 5: From the product of step 3: Glyoxylate + L-Glutamate <=> 2-Oxoglutarate + Glycine. Glycine + 2-Oxoglutarate <=> Glyoxylate + L-Glutamate (R00372, EC 2.6.1.44, 2.6.1.-). Catalysed by alanine-glyoxylate transaminase / serine-glyoxylate transaminase / serine-pyruvate transaminase: BN112_3752; 2-aminoadipate transaminase: BN112_3177, BN112_3312.
  Alternative to step 5: Glyoxylate => Glycine. L-Alanine + Glyoxylate <=> Pyruvate + Glycine (R00369, EC 2.6.1.44, 2.6.1.-). Catalysed by alanine-glyoxylate transaminase / serine-glyoxylate transaminase / serine-pyruvate transaminase: BN112_3752; 2-aminoadipate transaminase: BN112_3177, BN112_3312.
Step 6: Glycine <=> L-Serine. 5,10-Methylenetetrahydrofolate + Glycine + H2O <=> Tetrahydrofolate + L-Serine (R00945, EC 2.1.2.1). Catalysed by glycine hydroxymethyltransferase: glyA (BN112_2727), glyA (BN112_4074).
Step 7: L-Serine + Glyoxylate <=> Hydroxypyruvate + Glycine (R00588, EC 2.6.1.45). Catalysed by alanine-glyoxylate transaminase / serine-glyoxylate transaminase / serine-pyruvate transaminase: BN112_3752.
Step 8: Hydroxypyruvate <=> D-Glycerate. D-Glycerate + NAD+ <=> Hydroxypyruvate + NADH + H+ (R01388, EC 1.1.1.81). Catalysed by glyoxylate/hydroxypyruvate reductase: BN112_1641, BN112_2988. Alternatively: D-Glycerate + NADP+ <=> Hydroxypyruvate + NADPH + H+ (R01392, EC 1.1.1.79, 1.1.1.81). Catalysed by glyoxylate/hydroxypyruvate reductase: BN112_1641, BN112_2988.
Step 9: D-Glycerate <=> 3-Phospho-D-glycerate. Reaction R01514. No gene is listed for this step.
Step 10: From the product of step 7: Glycine <=> Ammonia. Glycine + Tetrahydrofolate + NAD+ <=> 5,10-Methylenetetrahydrofolate + Ammonia + CO2 + NADH + H+ (R01221, EC 1.4.1.27). Catalysed by glycine cleavage system P protein (glycine dehydrogenase): gcvP (BN112_2586); dihydrolipoyl dehydrogenase: lpdA (BN112_0355), BN112_0812, lpdA (BN112_3728), odhL (BN112_4749); glycine cleavage system T protein (aminomethyltransferase): gcvT (BN112_2588); glycine cleavage system H protein: gcvH (BN112_2587).

Riboflavin biosynthesis, plants and bacteria, GTP => riboflavin/FMN/FAD (module M00125, partly present)
Step 1: GTP <=> 2,5-Diamino-6-(5-phospho-D-ribosylamino)pyrimidin-4(3H)-one. GTP + 4 H2O <=> Formate + 2,5-Diamino-6-(5-phospho-D-ribosylamino)pyrimidin-4(3H)-one + 2 Orthophosphate (R00425, EC 3.5.4.25). Catalysed by 3,4-dihydroxy 2-butanone 4-phosphate synthase / GTP cyclohydrolase II: ribB (BN112_2492).
Step 2: 2,5-Diamino-6-(5-phospho-D-ribosylamino)pyrimidin-4(3H)-one <=> 5-Amino-6-(5'-phosphoribosylamino)uracil. 2,5-Diamino-6-(5-phospho-D-ribosylamino)pyrimidin-4(3H)-one + H2O <=> 5-Amino-6-(5'-phosphoribosylamino)uracil + Ammonia (R03459, EC 3.5.4.26). Catalysed by diaminohydroxyphosphoribosylaminopyrimidine deaminase / 5-amino-6-(5-phosphoribosylamino)uracil reductase: BN112_4078.
Step 3: 5-Amino-6-(5'-phosphoribosylamino)uracil <=> 5-Amino-6-(5'-phospho-D-ribitylamino)uracil. 5-Amino-6-(5'-phospho-D-ribitylamino)uracil + NADP+ <=> 5-Amino-6-(5'-phosphoribosylamino)uracil + NADPH + H+ (R03458, EC 1.1.1.193). Catalysed by diaminohydroxyphosphoribosylaminopyrimidine deaminase / 5-amino-6-(5-phosphoribosylamino)uracil reductase: BN112_4078.
Step 4: 5-Amino-6-(5'-phospho-D-ribitylamino)uracil <=> 5-Amino-6-(1-D-ribitylamino)uracil. Reaction R07280. No gene is listed for this step.
